A KEGG organism pathway
Organism: Histophilus somni 129PT (Prokaryotes > Bacteria > other Gammaproteobacteria > Histophilus)
Derived from the reference map by orthology, which does not show that the pathway is active here.

[Reactions]
- Succinate semialdehyde => Succinate. Succinate semialdehyde + NAD+ + H2O <=> Succinate + NADH + H+ (R00713, EC 1.2.1.16). Catalysed by succinate-semialdehyde dehydrogenase / glutarate-semialdehyde dehydrogenase: attK (HS_1682), attK (HS_0407).
- Succinate semialdehyde => Succinate. Succinate semialdehyde + NADP+ + H2O <=> Succinate + NADPH + H+ (R00714, EC 1.2.1.16, 1.2.1.79). Catalysed by succinate-semialdehyde dehydrogenase / glutarate-semialdehyde dehydrogenase: attK.
- Succinate <=> Fumarate. Quinone + Succinate <=> Hydroquinone + Fumarate (R02164, EC 1.3.5.1). Catalysed by succinate dehydrogenase flavoprotein subunit: frdA (HS_1277); succinate dehydrogenase iron-sulfur subunit: frdB (HS_1278); succinate dehydrogenase subunit C: frdC (HS_1279); succinate dehydrogenase subunit D: frdD (HS_1280).
- Pyruvate => Acetyl-CoA. Acetyl-CoA + Formate <=> CoA + Pyruvate (R00212, EC 2.3.1.54). Catalysed by formate C-acetyltransferase: pflB (HS_1136).
- Pyruvate => (S)-2-Acetolactate. (S)-2-Acetolactate + CO2 <=> 2 Pyruvate (R00226, EC 2.2.1.6). Catalysed by acetolactate synthase I/II/III large subunit: ilvG (HS_0147); acetolactate synthase II small subunit: ilvM (HS_0148).
- Butanal <=> 1-Butanol. Butanal + NADH + H+ <=> 1-Butanol + NAD+ (R03544, EC 1.1.1.-). Catalysed by butanol dehydrogenase: HS_0021.
- Butanal <=> 1-Butanol. Butanal + NADPH + H+ <=> 1-Butanol + NADP+ (R03545, EC 1.1.1.-). Catalysed by butanol dehydrogenase: HS_0021.

[Other genes on the map]
- aceE (HS_1095): pyruvate dehydrogenase subunit E1 [K00163; EC 1.2.4.1]

This pathway is Butanoate metabolism - Histophilus somni 129PT.
KEGG pathway hso00650
Class: Metabolism > Carbohydrate metabolism
